79880.20 (emmamglass/ProbioticsAndWomensHealth): Starch and sucrose metabolism
Organism: Shouchella clausii
14 reactions and 41 genes.
The model file names no subsystems; reactions are grouped by the subsystem or pathway that their identifiers have in BiGG, VMH, KEGG or MetaCyc, so a group may be only a fragment of its pathway.
Gene identifiers with a prefix, such as bcl:ABC1263, appear to be sequence matches in KEGG and can belong to other species.

reaction | equation | compartment | EC | gene rule | PMID
rxn11965 | TRHL + Protein N-pros-phosphohistidine <-> Trehalose 6-phosphate + Protein histidine | cytosol | 2.7.1.69 | bcl:ABC1263 or cdy:F3K33_19260 or bcl:ABC1773 | -
Alpha,Alpha-Trehalose-6-Phosphate Phosphoglucohydrolase | H2O + Trehalose 6-phosphate <-> ALPHA-D-GLUCOSE + 6-O-phosphonato-alpha-D-glucopyranose | cytosol | 3.2.1.122 | bcl:ABC2078 or bcl:ABC1264 or bcl:ABC3581 or elp:P12B_c3817 | -
Maltose-6'-phosphate 6-phosphoglucohydrolase | maltose-6-phosphate + H2O <-> ALPHA-D-GLUCOSE + 6-O-phosphonato-alpha-D-glucopyranose | cytosol | 3.2.1.122 | bcl:ABC2078 or bcl:ABC3581 or elp:P12B_c3817 | -
maltose glucohydrolase | Maltose + H2O <-> 2 ALPHA-D-GLUCOSE | cytosol | 3.2.1.20 | bcl:ABC0298 or laci:CW733_16145 or dco:SAMEA4475696_1400 or lrt:LRI_0935 | -
R06088 | H2O + Sucrose <-> FRUCTOSE + ALPHA-D-GLUCOSE | cytosol | 3.2.1.20, 3.2.1.26, 3.2.1.48 | bcl:ABC0298 or bcl:ABC3115 or bcl:ABC1455 or kpj:N559_3834 or laci:CW733_16145 or apak:AP3564_10740 or dco:SAMEA4475696_1400 or bcl:ABC3765 or lrt:LRI_0935 | -
Hexokinase | ATP + FRUCTOSE <-> ADP + H+ + 6-O-phosphonato-beta-D-fructofuranose | cytosol | 2.7.1.1, 2.7.1.4 | cthm:CFE_0367 or bcl:ABC3225 | -
Protein-N(pai)-phosphohistidine:sugar N(pai)-phosphotransferase | Maltose + Protein N-pros-phosphohistidine <-> maltose-6-phosphate + Protein histidine | cytosol | 2.7.1.69 | cdy:F3K33_19260 or bcl:ABC3580 or bcl:ABC2087 or ful:C4N20_03375 or bcl:ABC0713 or bcl:ABC1773 | -
R06212 | Sucrose + Protein N-pros-phosphohistidine <-> 6-Phosphosucrose + Protein histidine | cytosol | 2.7.1.69 | bcl:ABC0312 or bfx:BC359_07985 or rdn:HMPREF0733_10339 or bcl:ABC1453 or apak:AP3564_10735 or bcl:ABC3764 | -
Beta-Fructofuranosidase | H2O + 6-Phosphosucrose <-> D-glucose-6-phosphate + D-Fructose | cytosol | 3.2.1.26 | bcl:ABC3115 or bcl:ABC1455 or kpj:N559_3834 or apak:AP3564_10740 or bcl:ABC3765 | -
1,4-alpha-D-Glucan:orthophosphate alpha-D-glucosyltransferase | Amylose + Glucose-1-phosphate <-> Starch + Phosphate | cytosol | 2.4.1.1 | theu:HPC62_18380 or hhd:HBHAL_2962 | -
D-Glucoside glucohydrolase | D-Glucoside + H2O <-> ROH + D-Glucose | cytosol | 3.2.1.21 | lpk:LACPI_0678 or plen:EIM92_22790 or noa:BKM31_32915 or ssb:SSUBM407_1994 or plen:EIM92_22775 or salh:HMF8227_00894 or bcl:ABC1454 or now:GBF35_11770 | -
Cellobiose Glucohydrolase | CELB + H2O <-> 2 beta-D-Glucose | cytosol | 3.2.1.21 | lpk:LACPI_0678 or plen:EIM92_22790 or noa:BKM31_32915 or ssb:SSUBM407_1994 or plen:EIM92_22775 or salh:HMF8227_00894 or bcl:ABC1454 or now:GBF35_11770 | -
UDP glucuronic epimerase | UDPglucuronate <-> UDPgalacturonate | cytosol | 5.1.3.6 | deo:CAY53_10930 | -
beta-D-Glucose 1-phosphate 1,6-phosphomutase | beta-D-Glucose 1-phosphate <-> beta-D-Glucose 6-phosphate | cytosol | 5.4.2.6 | hqi:H9L05_16355 or falb:HYN59_11795 | -

Genes: bcl:ABC1263, cdy:F3K33_19260, bcl:ABC1773, theu:HPC62_18380, hhd:HBHAL_2962, lpk:LACPI_0678, plen:EIM92_22790, noa:BKM31_32915, ssb:SSUBM407_1994, plen:EIM92_22775, salh:HMF8227_00894, bcl:ABC1454, now:GBF35_11770, bcl:ABC2078, bcl:ABC3581, elp:P12B_c3817, bcl:ABC1264, bcl:ABC0298, laci:CW733_16145, dco:SAMEA4475696_1400, lrt:LRI_0935, bcl:ABC3115, bcl:ABC1455, kpj:N559_3834, apak:AP3564_10740, bcl:ABC3765, deo:CAY53_10930, hqi:H9L05_16355, falb:HYN59_11795, bcl:ABC3580, bcl:ABC2087, ful:C4N20_03375, bcl:ABC0713, bcl:ABC0312, bfx:BC359_07985, rdn:HMPREF0733_10339, bcl:ABC1453, apak:AP3564_10735, bcl:ABC3764, cthm:CFE_0367, bcl:ABC3225